A KEGG organism pathway
Organism: Collimonas pratensis (Prokaryotes > Bacteria > Betaproteobacteria > Collimonas) (part 8 of 8)
Projected from a reference pathway through KEGG orthologs, so not all of it need apply to this organism.

Further reactions
  4-Hydroxy-2-oxoglutarate <=> Glyoxylate. 4-Hydroxy-2-oxoglutarate <=> Pyruvate + Glyoxylate (R00470, EC 4.1.3.42). Catalysed by 2-dehydro-3-deoxyphosphogluconate aldolase / (4S)-4-hydroxy-2-oxoglutarate aldolase: eda.
  L-Asparagine <=> L-Aspartate. L-Asparagine + H2O <=> L-Aspartate + Ammonia (R00485, EC 3.5.1.1). Catalysed by L-asparaginase: CPter91_5514; L-asparaginase / beta-aspartyl-peptidase: CPter91_0689.
  ITP <=> IMP. ITP + H2O <=> IMP + Diphosphate (R00720, EC 3.6.1.66). Catalysed by XTP/dITP diphosphohydrolase: rdgB.
  ITP <=> IDP. ATP + IDP <=> ADP + ITP (R00722, EC 2.7.4.6). Catalysed by nucleoside-diphosphate kinase: CPter91_2478.
  Ethanol <=> Acetaldehyde. Ethanol + NADP+ <=> Acetaldehyde + NADPH + H+ (R00746, EC 1.1.1.2). Catalysed by alcohol dehydrogenase (NADP+): CPter91_3730.
  Ethanol <=> Acetaldehyde. Ethanol + NAD+ <=> Acetaldehyde + NADH + H+ (R00754, EC 1.1.1.1). Catalysed by S-(hydroxymethyl)glutathione dehydrogenase / alcohol dehydrogenase: CPter91_3157.
  Mannitol <=> D-Fructose. Mannitol + NAD+ <=> D-Fructose + NADH + H+ (R00868, EC 1.1.1.11). Catalysed by D-arabinitol 4-dehydrogenase: CPter91_4002.
  D-Ribose <=> D-Ribose 5-phosphate. ATP + D-Ribose <=> ADP + D-Ribose 5-phosphate (R01051, EC 2.7.1.15). Catalysed by ribokinase: rbsK (CPter91_5098).
  ADP-ribose <=> D-Ribose 5-phosphate. ADP-ribose + H2O <=> AMP + D-Ribose 5-phosphate (R01054, EC 3.6.1.13, 3.6.1.-). Catalysed by ADP-ribose diphosphatase: CPter91_2097.
  O-Acetyl-L-homoserine <=> L-Homocysteine. O-Acetyl-L-homoserine + Hydrogen sulfide <=> L-Homocysteine + Acetate (R01287, EC 2.5.1.49). Catalysed by O-acetylhomoserine (thiol)-lyase: CPter91_1627, CPter91_2446.
  Acyl-[acyl-carrier protein] <=> trans-2,3-Dehydroacyl-[acyl-carrier protein]. Acyl-[acyl-carrier protein] + NADP+ <=> trans-2,3-Dehydroacyl-[acyl-carrier protein] + NADPH + H+ (R01404, EC 1.3.1.10). Catalysed by enoyl-[acyl-carrier protein] reductase I: fabI.
  5-Methylcytosine <=> Thymine. 5-Methylcytosine + H2O <=> Thymine + Ammonia (R01411, EC 3.5.4.1). Catalysed by cytosine/creatinine deaminase: CPter91_1423.
  D-Xylose <=> D-Xylonolactone. D-Xylose + NAD+ <=> D-Xylonolactone + NADH + H+ (R01429, EC 1.1.1.175). Catalysed by D-xylose 1-dehydrogenase: CPter91_3721.
  D-Xylose <=> D-Xylulose (R01432, EC 5.3.1.5). Catalysed by xylose isomerase: xylA.
  Cob(I)alamin <=> Cobamide coenzyme. ATP + Cob(I)alamin <=> Triphosphate + Cobamide coenzyme (R01492, EC 2.5.1.17). Catalysed by cob(I)alamin adenosyltransferase: CPter91_0857.
  Deoxycytidine <=> dCMP. dCMP + H2O <=> Deoxycytidine + Orthophosphate (R01664, EC 3.1.3.5). Catalysed by 5'-nucleotidase: CPter91_0991, CPter91_5084; 5'/3'-nucleotidase: surE.
  Pyridoxal <=> Pyridoxine. Pyridoxine + NADP+ <=> Pyridoxal + NADPH + H+ (R01708, EC 1.1.1.65). Catalysed by pyridoxine 4-dehydrogenase: CPter91_4611.
  Pyridoxal <=> Pyridoxamine. Pyridoxamine + H2O + Oxygen <=> Pyridoxal + Ammonia + Hydrogen peroxide (R01710, EC 1.4.3.5). Catalysed by pyridoxamine 5'-phosphate oxidase: pdxH.
  Pyridoxal <=> Pyridoxine. Pyridoxine + Oxygen <=> Pyridoxal + Hydrogen peroxide (R01711, EC 1.4.3.5). Catalysed by pyridoxamine 5'-phosphate oxidase: pdxH.
  (R)-S-Lactoylglutathione <=> (R)-Lactate. (R)-S-Lactoylglutathione + H2O <=> Glutathione + (R)-Lactate (R01736, EC 3.1.2.6). Catalysed by hydroxyacylglutathione hydrolase: gloB (CPter91_3508).
  2-Keto-D-gluconic acid <=> D-Gluconic acid. D-Gluconic acid + NADP+ <=> 2-Keto-D-gluconic acid + NADPH + H+ (R01739, EC 1.1.1.215). Catalysed by glyoxylate/hydroxypyruvate/2-ketogluconate reductase: CPter91_1468, CPter91_3077.
  O-Acetyl-L-homoserine <=> L-Homoserine. Acetyl-CoA + L-Homoserine <=> CoA + O-Acetyl-L-homoserine (R01776, EC 2.3.1.31). Catalysed by homoserine O-acetyltransferase/O-succinyltransferase: metX, CPter91_5175.
  D-Glucosamine <=> D-Glucosamine 6-phosphate. ATP + D-Glucosamine <=> ADP + D-Glucosamine 6-phosphate (R01961, EC 2.7.1.8). Catalysed by glucosamine kinase: nagK1 (CPter91_1545), nagK2 (CPter91_3368).
  O-Acetyl-L-homoserine <=> L-Homocysteine. O-Acetyl-L-homoserine + Thiosulfate + Thioredoxin + H+ <=> L-Homocysteine + Sulfite + Thioredoxin disulfide + Acetate (R02026). Catalysed by O-acetylhomoserine (thiol)-lyase: CPter91_1627, CPter91_2446.
  Imidazole-4-acetaldehyde <=> Imidazole-4-acetate. Imidazole-4-acetaldehyde + NAD+ + H2O <=> Imidazole-4-acetate + NADH + H+ (R04065, EC 1.2.1.3). Catalysed by aldehyde dehydrogenase (NAD+): CPter91_0027, CPter91_0400.
  Mannitol <=> D-Mannitol 1-phosphate. D-Mannitol 1-phosphate + H2O <=> Mannitol + Orthophosphate (R02167, EC 3.1.3.22). Catalysed by mannitol-1-/sugar-/sorbitol-6-phosphatase: CPter91_2116.
  Arachidonate <=> Phosphatidylcholine. Phosphatidylcholine + H2O <=> 1-Acyl-sn-glycero-3-phosphocholine + Arachidonate (R01317, EC 3.1.1.4). Catalysed by phospholipase A1/A2: CPter91_1536.
  Nicotinamide-beta-riboside <=> Nicotinamide D-ribonucleotide. Nicotinamide D-ribonucleotide + H2O <=> Nicotinamide-beta-riboside + Orthophosphate (R02323, EC 3.1.3.5). Catalysed by 5'-nucleotidase: CPter91_0991, CPter91_5084; 5'/3'-nucleotidase: surE.
  Nicotinamide D-ribonucleotide <=> NAD+. ATP + Nicotinamide D-ribonucleotide <=> Diphosphate + NAD+ (R00137, EC 2.7.7.18). Catalysed by nicotinate-nucleotide adenylyltransferase: nadD.
  Nicotinamide D-ribonucleotide <=> Nicotinamide. Nicotinamide D-ribonucleotide + Diphosphate <=> Nicotinamide + 5-Phospho-alpha-D-ribose 1-diphosphate (R01271, EC 2.4.2.12). Catalysed by nicotinamide phosphoribosyltransferase: CPter91_2841.
  Nicotinamide D-ribonucleotide <=> Nicotinate D-ribonucleotide. Nicotinamide D-ribonucleotide + H2O <=> Nicotinate D-ribonucleotide + Ammonia (R02322, EC 3.5.1.42). Catalysed by nicotinamide-nucleotide amidase: CPter91_4537.
  2,4-Diketo-3-deoxy-L-fuconate <=> (S)-Lactate. 2,4-Diketo-3-deoxy-L-fuconate + H2O <=> (S)-Lactate + Pyruvate (R10691, EC 3.7.1.26). Catalysed by 2,4-didehydro-3-deoxy-L-rhamnonate hydrolase: CPter91_1562, CPter91_2873.
  Deoxyuridine <=> dUMP. dUMP + H2O <=> Deoxyuridine + Orthophosphate (R02102, EC 3.1.3.5). Catalysed by 5'-nucleotidase: CPter91_0991, CPter91_5084; 5'/3'-nucleotidase: surE.
  (R)-Lactaldehyde <=> Methylglyoxal. (R)-Lactaldehyde + NAD+ <=> Methylglyoxal + NADH + H+ (R02527, EC 1.1.1.79). Catalysed by glyoxylate/hydroxypyruvate reductase: CPter91_0389, CPter91_5323.
  (R)-S-Lactoylglutathione <=> Methylglyoxal. (R)-S-Lactoylglutathione <=> Glutathione + Methylglyoxal (R02530, EC 4.4.1.5). Catalysed by lactoylglutathione lyase: gloA (CPter91_4433).
  beta-D-Fructose 6-phosphate <=> alpha-D-Glucose 6-phosphate. alpha-D-Glucose 6-phosphate <=> beta-D-Fructose 6-phosphate (R02740, EC 5.3.1.9). Catalysed by glucose-6-phosphate isomerase: CPter91_3521.
  2-Deoxy-D-ribose 5-phosphate <=> Deoxyribose. 2-Deoxy-D-ribose 5-phosphate + ADP <=> Deoxyribose + ATP (R02750, EC 2.7.1.15). Catalysed by ribokinase: rbsK.
  3-Oxoacyl-[acyl-carrier protein] <=> (3R)-3-Hydroxyacyl-[acyl-carrier protein]. (3R)-3-Hydroxyacyl-[acyl-carrier protein] + NADP+ <=> 3-Oxoacyl-[acyl-carrier protein] + NADPH + H+ (R02767, EC 1.1.1.100). Catalysed by 3-oxoacyl-[acyl-carrier protein] reductase: fabG, CPter91_2467, CPter91_2781, CPter91_4279.
  (3R)-3-Hydroxyacyl-[acyl-carrier protein] <=> trans-2,3-Dehydroacyl-[acyl-carrier protein]. (3R)-3-Hydroxyacyl-[acyl-carrier protein] <=> trans-2,3-Dehydroacyl-[acyl-carrier protein] + H2O (R10208, EC 4.2.1.59). Catalysed by 3-hydroxyacyl-[acyl-carrier-protein] dehydratase: fabZ.
  UDP-N-acetylmuramoyl-L-alanine <=> UDP-N-acetylmuramoyl-L-alanyl-D-glutamate. ATP + UDP-N-acetylmuramoyl-L-alanine + D-Glutamate <=> ADP + Orthophosphate + UDP-N-acetylmuramoyl-L-alanyl-D-glutamate (R02783, EC 6.3.2.9). Catalysed by UDP-N-acetylmuramoylalanine--D-glutamate ligase: murD (CPter91_4916).
  UDP-N-acetylmuramoyl-L-alanyl-gamma-D-glutamyl-L-lysine <=> UDPMurNAc(oyl-L-Ala-D-gamma-Glu-L-Lys-D-Ala-D-Ala). ATP + UDP-N-acetylmuramoyl-L-alanyl-gamma-D-glutamyl-L-lysine + D-Alanyl-D-alanine <=> ADP + Orthophosphate + UDPMurNAc(oyl-L-Ala-D-gamma-Glu-L-Lys-D-Ala-D-Ala) (R04573, EC 6.3.2.10). Catalysed by UDP-N-acetylmuramoyl-tripeptide--D-alanyl-D-alanine ligase: murF.
  UDPMurNAc(oyl-L-Ala-D-gamma-Glu-L-Lys-D-Ala-D-Ala) <=> MurAc(oyl-L-Ala-D-gamma-Glu-L-Lys-D-Ala-D-Ala)-diphospho-undecaprenol. UDPMurNAc(oyl-L-Ala-D-gamma-Glu-L-Lys-D-Ala-D-Ala) + di-trans,poly-cis-Undecaprenyl phosphate <=> UMP + MurAc(oyl-L-Ala-D-gamma-Glu-L-Lys-D-Ala-D-Ala)-diphospho-undecaprenol (R05629, EC 2.7.8.13). Catalysed by phospho-N-acetylmuramoyl-pentapeptide-transferase: mraY.
  MurAc(oyl-L-Ala-D-gamma-Glu-L-Lys-D-Ala-D-Ala)-diphospho-undecaprenol <=> Undecaprenyl-diphospho-N-acetylmuramoyl-(N-acetylglucosamine)-L-alanyl-gamma-D-glutamyl-L-lysyl-D-alanyl-D-alanine. MurAc(oyl-L-Ala-D-gamma-Glu-L-Lys-D-Ala-D-Ala)-diphospho-undecaprenol + UDP-N-acetyl-alpha-D-glucosamine <=> Undecaprenyl-diphospho-N-acetylmuramoyl-(N-acetylglucosamine)-L-alanyl-gamma-D-glutamyl-L-lysyl-D-alanyl-D-alanine + UDP (R05662, EC 2.4.1.227). Catalysed by UDP-N-acetylglucosamine--N-acetylmuramyl-(pentapeptide) pyrophosphoryl-undecaprenol N-acetylglucosamine transferase: murG.
  XTP <=> Xanthosine 5'-phosphate. XTP + H2O <=> Xanthosine 5'-phosphate + Diphosphate (R02720, EC 3.6.1.66). Catalysed by XTP/dITP diphosphohydrolase: rdgB.
  Pantetheine <=> Pantetheine 4'-phosphate. ATP + Pantetheine <=> ADP + Pantetheine 4'-phosphate (R02971, EC 2.7.1.33). Catalysed by type III pantothenate kinase: coaX.
  UDP-N-acetylmuramoyl-L-alanine <=> UDP-N-acetylmuramate. ATP + UDP-N-acetylmuramate + L-Alanine <=> ADP + Orthophosphate + UDP-N-acetylmuramoyl-L-alanine (R03193, EC 6.3.2.8). Catalysed by UDP-N-acetylmuramate--alanine ligase: murC (CPter91_4913).
  4-Trimethylammoniobutanal <=> 4-Trimethylammoniobutanoate. 4-Trimethylammoniobutanal + NAD+ + H2O <=> 4-Trimethylammoniobutanoate + NADH + H+ (R03283, EC 1.2.1.3). Catalysed by aldehyde dehydrogenase (NAD+): CPter91_0027, CPter91_0400.
  2-Carboxy-2,5-dihydro-5-oxofuran-2-acetate <=> 3-Carboxy-cis,cis-muconate (R03307, EC 5.5.1.2). Catalysed by 3-carboxy-cis,cis-muconate cycloisomerase: pcaB (CPter91_0704).
  3-Carboxy-cis,cis-muconate <=> 3,4-Dihydroxybenzoate. 3,4-Dihydroxybenzoate + Oxygen <=> 3-Carboxy-cis,cis-muconate (R01631, EC 1.13.11.3). Catalysed by protocatechuate 3,4-dioxygenase, alpha subunit: CPter91_0705; protocatechuate 3,4-dioxygenase, beta subunit: pcaH (CPter91_0706).
  2-Carboxy-2,5-dihydro-5-oxofuran-2-acetate <=> 2-Oxo-2,3-dihydrofuran-5-acetate. 2-Carboxy-2,5-dihydro-5-oxofuran-2-acetate <=> 2-Oxo-2,3-dihydrofuran-5-acetate + CO2 (R03470, EC 4.1.1.44). Catalysed by 4-carboxymuconolactone decarboxylase: CPter91_2003.
  2',3'-Cyclic AMP <=> 3'-AMP. 2',3'-Cyclic AMP + H2O <=> 3'-AMP (R03537, EC 3.1.4.16). Catalysed by 2',3'-cyclic-nucleotide 2'-phosphodiesterase / 3'-nucleotidase: CPter91_2745.
  3'-AMP <=> Adenosine. 3'-AMP + H2O <=> Adenosine + Orthophosphate (R01562, EC 3.1.3.6). Catalysed by 2',3'-cyclic-nucleotide 2'-phosphodiesterase / 3'-nucleotidase: CPter91_2745; 5'/3'-nucleotidase: surE.
  2',3'-Cyclic UMP <=> 3'-UMP. 2',3'-Cyclic UMP + H2O <=> 3'-UMP (R03538, EC 3.1.4.16). Catalysed by 2',3'-cyclic-nucleotide 2'-phosphodiesterase / 3'-nucleotidase: CPter91_2745.
  3'-UMP <=> Uridine. 3'-UMP + H2O <=> Uridine + Orthophosphate (R01877, EC 3.1.3.6). Catalysed by 2',3'-cyclic-nucleotide 2'-phosphodiesterase / 3'-nucleotidase: CPter91_2745; 5'/3'-nucleotidase: surE.
  Cyanate <=> Carbamate. Cyanate + H+ + HCO3- <=> CO2 + Carbamate (R03546, EC 4.2.1.104). Catalysed by cyanate lyase: cynS (CPter91_4548).
  Carbamate <=> Carbamoyl phosphate. ATP + Carbamate <=> ADP + Carbamoyl phosphate (R01395, EC 6.3.5.5). Catalysed by carbamoyl-phosphate synthase large subunit: carB; carbamoyl-phosphate synthase small subunit: carA.
  Hydrogen selenide <=> Selenophosphoric acid. ATP + Hydrogen selenide + H2O <=> AMP + Selenophosphoric acid + Orthophosphate (R03595, EC 2.7.9.3). Catalysed by selenide, water dikinase: selD (CPter91_2183).
  Selenophosphoric acid <=> L-Selenocysteinyl-tRNA(Sec). L-Seryl-tRNA(Sec) + Selenophosphoric acid <=> L-Selenocysteinyl-tRNA(Sec) + Orthophosphate (R08219, EC 2.9.1.1). Catalysed by L-seryl-tRNA(Ser) seleniumtransferase: selA (CPter91_0956).
  Linoleate <=> Phosphatidylcholine. Phosphatidylcholine + H2O <=> 1-Acyl-sn-glycero-3-phosphocholine + Linoleate (R07064, EC 3.1.1.4). Catalysed by phospholipase A1/A2: CPter91_1536.
  Glutaminyl-tRNA <=> L-Glutamine. ATP + L-Glutamine + tRNA(Gln) <=> AMP + Diphosphate + Glutaminyl-tRNA (R03652, EC 6.1.1.18). Catalysed by glutaminyl-tRNA synthetase: glnS (CPter91_3931).
  2-Dehydro-3-deoxy-L-fuconate <=> L-Fuconate. L-Fuconate <=> 2-Dehydro-3-deoxy-L-fuconate + H2O (R03688, EC 4.2.1.68). Catalysed by L-fuconate dehydratase: CPter91_1563.
  Phylloquinone <=> Phylloquinol. Phylloquinone + NADH + H+ <=> Phylloquinol + NAD+ (R03816, EC 1.6.5.2). Catalysed by NAD(P)H dehydrogenase (quinone): CPter91_1528; NAD(P)H dehydrogenase (quinone): CPter91_1138, wrbA, CPter91_2899.
  Glutaminyl-tRNA <=> L-Glutamyl-tRNA(Gln). Glutaminyl-tRNA + L-Glutamate + Orthophosphate + ADP <=> L-Glutamyl-tRNA(Gln) + L-Glutamine + ATP + H2O (R03905, EC 6.3.5.7). Catalysed by aspartyl-tRNA(Asn)/glutamyl-tRNA(Gln) amidotransferase subunit A: CPter91_1747, gatA (CPter91_5124); aspartyl-tRNA(Asn)/glutamyl-tRNA(Gln) amidotransferase subunit B: gatB (CPter91_5126); aspartyl-tRNA(Asn)/glutamyl-tRNA(Gln) amidotransferase subunit C: gatC (CPter91_5123).
  2',3'-Cyclic CMP <=> 3'-CMP. 2',3'-Cyclic CMP + H2O <=> 3'-CMP (R03929, EC 3.1.4.16). Catalysed by 2',3'-cyclic-nucleotide 2'-phosphodiesterase / 3'-nucleotidase: CPter91_2745.
  3'-CMP <=> Cytidine. 3'-CMP + H2O <=> Cytidine + Orthophosphate (R02370, EC 3.1.3.6). Catalysed by 2',3'-cyclic-nucleotide 2'-phosphodiesterase / 3'-nucleotidase: CPter91_2745; 5'/3'-nucleotidase: surE.
  3-Hydroxyisovaleryl-CoA <=> 3-Methylcrotonyl-CoA. 3-Hydroxyisovaleryl-CoA <=> 3-Methylcrotonyl-CoA + H2O (R04137, EC 4.2.1.17). Catalysed by enoyl-CoA hydratase: CPter91_0819; 3-hydroxyacyl-CoA dehydrogenase / enoyl-CoA hydratase / 3-hydroxybutyryl-CoA epimerase: CPter91_3867.
  2-Aminoethylphosphonate <=> Phosphonoacetaldehyde. 2-Aminoethylphosphonate + Pyruvate <=> Phosphonoacetaldehyde + L-Alanine (R04152, EC 2.6.1.37). Catalysed by 2-aminoethylphosphonate-pyruvate transaminase: phnW (CPter91_0742).
  alpha-D-Galactosyl-(1->4)-beta-D-galactosyl-(1->4)-beta-D-glucosyl-(1<->1)-ceramide <=> Lactosylceramide. alpha-D-Galactosyl-(1->4)-beta-D-galactosyl-(1->4)-beta-D-glucosyl-(1<->1)-ceramide + H2O <=> D-Galactose + Lactosylceramide (R03618, EC 3.2.1.22). Catalysed by alpha-galactosidase: CPter91_4517, rafA.
  (2S,3S)-3-Hydroxy-2-methylbutanoyl-CoA <=> 2-Methylacetoacetyl-CoA. (2S,3S)-3-Hydroxy-2-methylbutanoyl-CoA + NAD+ <=> 2-Methylacetoacetyl-CoA + NADH + H+ (R04203, EC 1.1.1.35). Catalysed by 3-hydroxyacyl-CoA dehydrogenase / enoyl-CoA hydratase / 3-hydroxybutyryl-CoA epimerase: CPter91_3867.
  (2S,3S)-3-Hydroxy-2-methylbutanoyl-CoA <=> 2-Methylbut-2-enoyl-CoA. (2S,3S)-3-Hydroxy-2-methylbutanoyl-CoA <=> 2-Methylbut-2-enoyl-CoA + H2O (R04204, EC 4.2.1.17). Catalysed by enoyl-CoA hydratase: CPter91_0819; 3-hydroxyacyl-CoA dehydrogenase / enoyl-CoA hydratase / 3-hydroxybutyryl-CoA epimerase: CPter91_3867.
  2-Methylbut-2-enoyl-CoA <=> (S)-2-Methylbutanoyl-CoA. (S)-2-Methylbutanoyl-CoA + Acceptor <=> 2-Methylbut-2-enoyl-CoA + Reduced acceptor (R03172, EC 1.3.8.7). Catalysed by acyl-CoA dehydrogenase: CPter91_2602, CPter91_4771.
  O-1-Alk-1-enyl-2-acyl-sn-glycero-3-phosphoethanolamine <=> 1-Alkenyl-2-acylglycerol. O-1-Alk-1-enyl-2-acyl-sn-glycero-3-phosphoethanolamine + H2O <=> 1-Alkenyl-2-acylglycerol + Ethanolamine phosphate (R07381, EC 3.1.4.3). Catalysed by phospholipase C: CPter91_0271, CPter91_0415, CPter91_1327, CPter91_1360, CPter91_2626, CPter91_2645, CPter91_3556, CPter91_4519.
  Phenylpropanoate <=> cis-3-(Carboxy-ethyl)-3,5-cyclo-hexadiene-1,2-diol. Phenylpropanoate + Oxygen + NADH + H+ <=> cis-3-(Carboxy-ethyl)-3,5-cyclo-hexadiene-1,2-diol + NAD+ (R06782, EC 1.14.12.19). Catalysed by 3-phenylpropionate/trans-cinnamate dioxygenase ferredoxin reductase component: CPter91_1101; 3-phenylpropionate/trans-cinnamate dioxygenase ferredoxin component: CPter91_1100.
  5-Hydroxyindoleacetaldehyde <=> 5-Hydroxyindoleacetate. 5-Hydroxyindoleacetaldehyde + NAD+ + H2O <=> 5-Hydroxyindoleacetate + H+ + NADH (R04903, EC 1.2.1.3). Catalysed by aldehyde dehydrogenase (NAD+): CPter91_0027, CPter91_0400.
  Se-Methyl-L-selenocysteine <=> Methaneselenol. Se-Methyl-L-selenocysteine + H2O <=> Pyruvate + Ammonia + Methaneselenol (R09366, EC 4.4.1.1). Catalysed by cystathionine gamma-lyase: metC.
  L-Selenocystathionine <=> Selenohomocysteine. L-Selenocystathionine + H2O <=> Selenohomocysteine + Ammonia + Pyruvate (R04941, EC 4.4.1.13). Catalysed by cysteine-S-conjugate beta-lyase: metC.
  Selenohomocysteine <=> L-Selenomethionine. Selenohomocysteine + 5-Methyltetrahydropteroyltri-L-glutamate <=> L-Selenomethionine + Tetrahydropteroyltri-L-glutamate (R09365, EC 2.1.1.13, 2.1.1.14). Catalysed by 5-methyltetrahydrofolate--homocysteine methyltransferase: metH; 5-methyltetrahydropteroyltriglutamate--homocysteine methyltransferase: CPter91_0362, metE.
  L-Selenomethionine <=> Methaneselenol. L-Selenomethionine + H2O <=> Methaneselenol + Ammonia + 2-Oxobutanoate (R04770, EC 4.4.1.1). Catalysed by cystathionine gamma-lyase: metC.
  L-Selenomethionine <=> Selenomethionyl-tRNA(Met). ATP + L-Selenomethionine + tRNA(Met) <=> AMP + Diphosphate + Selenomethionyl-tRNA(Met) (R04773, EC 6.1.1.10). Catalysed by methionyl-tRNA synthetase: metG (CPter91_4303).
  2',3'-Cyclic GMP <=> Guanosine 3'-phosphate. 2',3'-Cyclic GMP + H2O <=> Guanosine 3'-phosphate (R05135, EC 3.1.4.16). Catalysed by 2',3'-cyclic-nucleotide 2'-phosphodiesterase / 3'-nucleotidase: CPter91_2745.
  Guanosine 3'-phosphate <=> Guanosine. Guanosine 3'-phosphate + H2O <=> Guanosine + Orthophosphate (R02148, EC 3.1.3.6). Catalysed by 2',3'-cyclic-nucleotide 2'-phosphodiesterase / 3'-nucleotidase: CPter91_2745; 5'/3'-nucleotidase: surE.
  trans-3-Chloroacrylic acid <=> trans-3-Chloroallyl aldehyde. trans-3-Chloroallyl aldehyde + H2O <=> trans-3-Chloroacrylic acid + 2 H+ (R05237, EC 1.2.1.3). Catalysed by aldehyde dehydrogenase (NAD+): CPter91_0027, CPter91_0400.
  trans-3-Chloroallyl aldehyde <=> trans-3-Chloro-2-propene-1-ol. trans-3-Chloro-2-propene-1-ol + NAD+ <=> trans-3-Chloroallyl aldehyde + NADH + H+ (R05233, EC 1.1.1.1). Catalysed by S-(hydroxymethyl)glutathione dehydrogenase / alcohol dehydrogenase: CPter91_3157.
  cis-3-Chloroacrylic acid <=> cis-3-Chloroallyl aldehyde. cis-3-Chloroallyl aldehyde + H2O <=> cis-3-Chloroacrylic acid + 2 H+ (R05238, EC 1.2.1.3). Catalysed by aldehyde dehydrogenase (NAD+): CPter91_0027, CPter91_0400.
  cis-3-Chloroallyl aldehyde <=> cis-3-Chloro-2-propene-1-ol. cis-3-Chloro-2-propene-1-ol + NAD+ <=> cis-3-Chloroallyl aldehyde + NADH + H+ (R05234, EC 1.1.1.1). Catalysed by S-(hydroxymethyl)glutathione dehydrogenase / alcohol dehydrogenase: CPter91_3157.
  Chloroacetic acid <=> Chloroacetaldehyde. Chloroacetaldehyde + NAD+ + H2O <=> Chloroacetic acid + NADH + H+ (R05286, EC 1.2.1.3). Catalysed by aldehyde dehydrogenase (NAD+): CPter91_0027, CPter91_0400.
  Chloroacetic acid <=> Glycolate. Chloroacetic acid + H2O <=> Glycolate + Hydrochloric acid (R05287, EC 3.8.1.2, 3.8.1.3). Catalysed by 2-haloacid dehalogenase: dehII (CPter91_0393), dehII (CPter91_2392), dehII (CPter91_5535); haloacetate dehalogenase: CPter91_2822.
  cis-2-Chloro-4-carboxymethylenebut-2-en-1,4-olide <=> 2-Chloromaleylacetate. cis-2-Chloro-4-carboxymethylenebut-2-en-1,4-olide + H2O <=> 2-Chloromaleylacetate (R05511, EC 3.1.1.45). Catalysed by carboxymethylenebutenolidase: CPter91_0846.
  D-Arabitol <=> D-Xylulose. D-Arabitol + NAD+ <=> D-Xylulose + NADH + H+ (R05604, EC 1.1.1.11). Catalysed by D-arabinitol 4-dehydrogenase: CPter91_4002.
  D-Galactarate <=> 5-Dehydro-4-deoxy-D-glucarate. D-Galactarate <=> 5-Dehydro-4-deoxy-D-glucarate + H2O (R05608, EC 4.2.1.42). Catalysed by galactarate dehydratase: garD (CPter91_0254).
  L-Allothreonine <=> Glycine. L-Allothreonine <=> Glycine + Acetaldehyde (R06171, EC 4.1.2.48). Catalysed by threonine aldolase: ltaE.
  (R,R)-Tartaric acid <=> 2-Hydroxy-3-oxosuccinate. (R,R)-Tartaric acid + NAD+ <=> 2-Hydroxy-3-oxosuccinate + NADH + H+ (R06180, EC 1.1.1.93). Catalysed by tartrate dehydrogenase/decarboxylase / D-malate dehydrogenase: CPter91_0387.
  1-(1-Alkenyl)-sn-glycero-3-phosphoethanolamine <=> O-1-Alk-1-enyl-2-acyl-sn-glycero-3-phosphoethanolamine. O-1-Alk-1-enyl-2-acyl-sn-glycero-3-phosphoethanolamine + H2O <=> 1-(1-Alkenyl)-sn-glycero-3-phosphoethanolamine + Carboxylate (R07379, EC 3.1.1.4). Catalysed by phospholipase A1/A2: CPter91_1536.
  4-Fluorocatechol <=> 3-Fluoro-cis,cis-muconate. 4-Fluorocatechol + Oxygen <=> 3-Fluoro-cis,cis-muconate (R08115, EC 1.13.11.1). Catalysed by catechol 1,2-dioxygenase: catA.
  3-Fluoro-cis,cis-muconate <=> 4-Fluoromuconolactone (R08116, EC 5.5.1.1). Catalysed by muconate cycloisomerase: CPter91_0141.
  4-Fluoromuconolactone <=> 2-Maleylacetate. 4-Fluoromuconolactone + H2O <=> 2-Maleylacetate + Hydrofluoric acid (R08121, EC 3.1.1.45). Catalysed by carboxymethylenebutenolidase: CPter91_0846.
  1D-chiro-Inositol <=> 1-Keto-D-chiro-inositol. 1D-chiro-Inositol + NAD+ <=> 1-Keto-D-chiro-inositol + NADH + H+ (R09951, EC 1.1.1.369). Catalysed by myo-inositol 2-dehydrogenase / D-chiro-inositol 1-dehydrogenase: CPter91_2503.
  2-Dehydro-3-deoxy-L-fuconate <=> 2,4-Diketo-3-deoxy-L-fuconate. 2-Dehydro-3-deoxy-L-fuconate + NAD+ <=> 2,4-Diketo-3-deoxy-L-fuconate + NADH + H+ (R10690, EC 1.1.1.434). Catalysed by 2-dehydro-3-deoxy-L-fuconate 4-dehydrogenase: CPter91_1561, CPter91_5433.
  2-Aminoethylphosphonate <=> (2-Amino-1-hydroxyethyl)phosphonate. 2-Aminoethylphosphonate + 2-Oxoglutarate + Oxygen <=> (2-Amino-1-hydroxyethyl)phosphonate + Succinate + CO2 (R10724, EC 1.14.11.46). Catalysed by 2-aminoethylphosphonate dioxygenase: CPter91_0286.
  L-Allothreonine <=> L-2-Amino-3-oxobutanoic acid. L-Allothreonine + NADP+ <=> L-2-Amino-3-oxobutanoic acid + NADPH + H+ (R10851, EC 1.1.1.381). Catalysed by 3-hydroxy acid dehydrogenase / malonic semialdehyde reductase: CPter91_4156.
  (S)-2-Aminobutanoate <=> 2-Oxobutanoate. (S)-2-Aminobutanoate + 2-Oxoglutarate <=> 2-Oxobutanoate + L-Glutamate (R10991, EC 2.6.1.42). Catalysed by branched-chain amino acid aminotransferase: ilvE.
  (S)-2-Aminobutanoate <=> gamma-L-Glutamyl-L-2-aminobutyrate. ATP + L-Glutamate + (S)-2-Aminobutanoate <=> ADP + Orthophosphate + gamma-L-Glutamyl-L-2-aminobutyrate (R10993, EC 6.3.2.2). Catalysed by glutamate---cysteine ligase: gshA.
  gamma-L-Glutamyl-L-2-aminobutyrate <=> Ophthalmate. ATP + gamma-L-Glutamyl-L-2-aminobutyrate + Glycine <=> ADP + Orthophosphate + Ophthalmate (R10994, EC 6.3.2.3). Catalysed by glutathione synthase: gshB.
  H. pylori KDO2-lipid IVA <=> Stearoyl-KDO2-lipid IVA. Octadecanoyl-[acyl-carrier protein] + H. pylori KDO2-lipid IVA <=> Stearoyl-KDO2-lipid IVA + Acyl-carrier protein (R12193, EC 2.3.1.-). Catalysed by Kdo2-lipid IVA lauroyltransferase/acyltransferase: CPter91_5017, CPter91_5018.
  Acyl-[acyl-carrier protein] <=> Acyl phosphate. Acyl-[acyl-carrier protein] + Orthophosphate <=> Acyl phosphate + Acyl-carrier protein (R12240, EC 2.3.1.274). Catalysed by phosphate acyltransferase: plsX (CPter91_1664).
  beta-L-Fucopyranose <=> L-Fucono-1,5-lactone. beta-L-Fucopyranose + NADP+ <=> L-Fucono-1,5-lactone + NADPH + H+ (R13105, EC 1.1.1.435). Catalysed by L-fucose dehydrogenase: CPter91_1564.
  Acyl-[acyl-carrier protein] + Malonyl-[acyl-carrier protein] <=> 3-Oxoacyl-[acyl-carrier protein] + CO2 + Acyl-carrier protein (R02768, EC 2.3.1.179, 2.3.1.41). Catalysed by 3-oxoacyl-[acyl-carrier-protein] synthase I: CPter91_2465; 3-oxoacyl-[acyl-carrier-protein] synthase II: fabF, CPter91_2468, CPter91_2985.

Other genes on the map
  petA (CPter91_0772): ubiquinol-cytochrome c reductase, iron-sulfur subunit [K00411; EC 7.1.1.8]
  CPter91_0773: cytochrome b(C-terminal)/b6/petD family protein [K00412]
  CPter91_0774: cytochrome C1 family protein [K00413]
  CPter91_1837: cyd operon protein YbgT [K00424; EC 7.1.1.7]
  CPter91_3821: fatty acid desaturase family protein [K00507; EC 1.14.19.1]
  atpB (CPter91_5469): ATP synthase F0, A subunit [K02108]
  atpF (CPter91_5467): ATP synthase F0, B subunit [K02109]
  atpE (CPter91_5468): ATP synthase F0, C subunit [K02110]
  atpA (CPter91_5465): ATP synthase F1, alpha subunit [K02111; EC 7.1.2.2, 7.2.2.1]
  atpD (CPter91_5463): ATP synthase F1, beta subunit [K02112; EC 7.1.2.2, 7.2.2.1]
  atpH (CPter91_5466): ATP synthase F1, delta subunit [K02113]
  atpC (CPter91_5200): ATP synthase F1, epsilon subunit [K02114]
  atpC (CPter91_5462): ATP synthase F1, epsilon subunit [K02114]
  atpG (CPter91_5464): ATP synthase F1, gamma subunit [K02115]
  CPter91_0641: cytochrome c oxidase assembly CtaG/Cox11 family protein [K02258]
  ctaD (CPter91_0639): cytochrome c oxidase, subunit I [K02274; EC 7.1.1.9]
  CPter91_2146: cytochrome C and Quinol oxidase polypeptide I family protein [K02274; EC 7.1.1.9]
  coxB (CPter91_0638): cytochrome c oxidase, subunit II [K02275; EC 7.1.1.9]
  CPter91_2145: cytochrome c family protein [K02275; EC 7.1.1.9]
  CPter91_2396: cytochrome C oxidase subunit II, periplasmic domain protein [K02275; EC 7.1.1.9]
  CPter91_0643: cytochrome c oxidase subunit III family protein [K02276; EC 7.1.1.9]
  CPter91_2147: cytochrome c oxidase subunit III family protein [K02276; EC 7.1.1.9]
  CPter91_2148: cytochrome c oxidase subunit III family protein [K02276; EC 7.1.1.9]
  CPter91_2149: prokaryotic Cytochrome C oxidase subunit IV family protein [K02277; EC 7.1.1.9]
  cyoC (CPter91_2768): cytochrome o ubiquinol oxidase, subunit III [K02299]
  cyoD (CPter91_2767): cytochrome o ubiquinol oxidase subunit IV [K02300]
  rfaC (CPter91_0954): lipopolysaccharide heptosyltransferase I [K02841; EC 2.4.99.23]
  CPter91_4920: penicillin binding transpeptidase domain protein [K03587; EC 3.4.16.4]
  mtgA (CPter91_0913): monofunctional biosynthetic peptidoglycan transglycosylase [K03814; EC 2.4.99.28]
  CPter91_4177: pyridine nucleotide-disulfide oxidoreductase family protein [K03885; EC 1.6.5.9]
  CPter91_0532: penicillin-binding, 1A family protein [K05366; EC 2.4.99.28, 3.4.16.4]
  mrcA (CPter91_0571): penicillin-binding 1 (Peptidoglycan synthetase) transmembrane protein [K05366; EC 2.4.99.28, 3.4.16.4]
  CPter91_1758: penicillin-binding, 1A family protein [K05366; EC 2.4.99.28, 3.4.16.4]
  CPter91_2264: penicillin binding transpeptidase domain protein [K05367; EC 2.4.99.28]
  mrdA (CPter91_5119): penicillin-binding protein 2 [K05515; EC 3.4.16.4]
  CPter91_5252: D-alanyl-D-alanine carboxypeptidase family protein [K07258; EC 3.4.16.4]
  dacB (CPter91_4543): D-alanyl-D-alanine carboxypeptidase/D-alanyl-D-alanine-endopeptidase [K07259; EC 3.4.16.4, 3.4.21.-]
  CPter91_1054: cytochrome c [K08738]
  pvdA (CPter91_2937): FAD-NAD(P)-binding family protein [K10531; EC 1.14.13.195, 1.14.13.196]
  CPter91_1011: haloacid dehalogenase-like hydrolase family protein [K21830; EC 3.1.3.75]
  CPter91_0804: N-acylglucosamine 2-epimerase family protein [K29027; EC 5.3.1.7]
  CPter91_5432: hypothetical protein [K29028; EC 5.1.3.29]

Name of this pathway: Metabolic pathways - Collimonas pratensis
KEGG pathway cpra01100

Modules complete in this genome
  Valine/isoleucine biosynthesis, pyruvate => valine / 2-oxobutanoate => isoleucine (M00019)
  Serine biosynthesis, glycerate-3P => serine (M00020)
  Shikimate pathway, phosphoenolpyruvate + erythrose-4P => chorismate (M00022)
  Tryptophan biosynthesis, chorismate => tryptophan (M00023)
  Phenylalanine biosynthesis, chorismate => phenylpyruvate => phenylalanine (M00024)
  Tyrosine biosynthesis, chorismate => HPP => tyrosine (M00025)
  Riboflavin biosynthesis, plants and bacteria, GTP => riboflavin/FMN/FAD (M00125)
  Tetrahydrofolate biosynthesis, GTP => THF (M00126)
  Histidine biosynthesis, PRPP => histidine (M00026)
  Ornithine biosynthesis, glutamate => ornithine (M00028)
  Methionine degradation (M00035)
  De novo purine biosynthesis, PRPP + glutamine => IMP (M00048)
  Adenine ribonucleotide biosynthesis, IMP => ADP,ATP (M00049)
  Guanine ribonucleotide biosynthesis, IMP => GDP,GTP (M00050)
  Pyrimidine ribonucleotide biosynthesis, UMP => UDP/UTP,CDP/CTP (M00052)
  Deoxyribonucleotide biosynthesis, ADP/GDP/CDP/UDP => dATP/dGTP/dCTP/dUTP (M00053)
  beta-Oxidation, acyl-CoA synthesis (M00086)
  CMP-KDO biosynthesis, ribulose-5P => CMP-KDO (M00063)
  Cytochrome bd ubiquinol oxidase (M00153)
  Cysteine biosynthesis, homocysteine + serine => cysteine (M00338)
  Tyrosine degradation, tyrosine => homogentisate (M00044)
  Histidine degradation, histidine => N-formiminoglutamate => glutamate (M00045)
  NADH:quinone oxidoreductase, prokaryotes (M00144)
  Succinate dehydrogenase, prokaryotes (M00149)
  Citrate cycle, first carbon oxidation, oxaloacetate => 2-oxoglutarate (M00010)
  Citrate cycle, second carbon oxidation, 2-oxoglutarate => oxaloacetate (M00011)
  Glyoxylate cycle (M00012)
  Glycolysis, core module involving three-carbon compounds (M00002)
  Gluconeogenesis, oxaloacetate => fructose-6P (M00003)
  Pentose phosphate pathway (Pentose phosphate cycle) (M00004)
  PRPP biosynthesis, ribose-5P => PRPP (M00005)
  Pentose phosphate pathway, oxidative phase, glucose-6P => ribulose-5P (M00006)
  Glycolysis (Embden-Meyerhof pathway), glucose => pyruvate (M00001)
  NAD biosynthesis, aspartate => quinolinate => NAD (M00115)
  Ubiquinone biosynthesis, prokaryotes, chorismate (+ polyprenyl-PP) => ubiquinol (M00117)
  Glutathione biosynthesis, glutamate => glutathione (M00118)
  Pantothenate biosynthesis, valine/L-aspartate => pantothenate (M00119)
  Pentose phosphate pathway, non-oxidative phase, fructose-6P => ribose-5P (M00007)
  Entner-Doudoroff pathway, glucose-6P => glyceraldehyde-3P + pyruvate (M00008)
  Citrate cycle (TCA cycle, Krebs cycle) (M00009)
  Proline biosynthesis, glutamate => proline (M00015)
  Lysine biosynthesis, succinyl-DAP pathway, aspartate => lysine (M00016)
  Threonine biosynthesis, aspartate => homoserine => threonine (M00018)
  Coenzyme A biosynthesis, pantothenate => CoA (M00120)
  Heme biosynthesis, plants and bacteria, glutamate => heme (M00121)
  Biotin biosynthesis, pimeloyl-ACP/CoA => biotin (M00123)
  Cytochrome bc1 complex respiratory unit (M00151)
  Cytochrome c oxidase, prokaryotes (M00155)
  UDP-Glc biosynthesis, Glc => UDP-Glc (M00549)
  Galactonate degradation, De Ley-Doudoroff pathway, galactonate => glycerate-3P (M00552)
  Betaine biosynthesis, choline => betaine (M00555)
  Glycine cleavage system (M00621)
  Cytochrome o ubiquinol oxidase (M00417)
  Catechol ortho-cleavage, catechol => 3-oxoadipate (M00568)
  Isoleucine biosynthesis, threonine => 2-oxobutanoate => isoleucine (M00570)
  F-type ATPase, prokaryotes and chloroplasts (M00157)
  Leucine biosynthesis, 2-oxoisovalerate => 2-oxoisocaproate (M00432)
  Fatty acid biosynthesis, initiation (M00082)
  Fatty acid biosynthesis, elongation (M00083)
  CAM (Crassulacean acid metabolism), dark (M00168)
  Pyruvate oxidation, pyruvate => acetyl-CoA (M00307)
  beta-Oxidation (M00087)
  Phosphatidylethanolamine (PE) biosynthesis, PA => PS => PE (M00093)
  Arginine biosynthesis, ornithine => arginine (M00844)
  Lipoic acid biosynthesis, plants and bacteria, octanoyl-ACP => dihydrolipoyl-E2/H (M00881)
  Molybdenum cofactor biosynthesis, GTP => molybdenum cofactor (M00880)
  Pyrimidine deoxyribonucleotide biosynthesis, UDP => dTTP (M00938)
  Betaine degradation, bacteria, betaine => pyruvate (M00975)
  Hydroxyproline degradation, trans-4-hydroxy-L-proline => 2-oxoglutarate (M00948)
  Proline degradation, proline => glutamate (M00970)
  Guanine ribonucleotide degradation, GMP => Urate (M00959)
  UDP-GlcNAc biosynthesis, prokaryotes, Fru-6P => UDP-GlcNAc (M00909)
  Adenine ribonucleotide degradation, AMP => Urate (M00958)
  UDP-MurNAc biosynthesis, Fru-6P => UDP-MurNAc (M00995)
  PreQ1 biosynthesis, GTP => 7-Aminomethyl-7-deazaguanine (M00988)
  Methylcitrate cycle (M00982)
  GDP-Man biosynthesis, Fru-6P => GDP-Man (M01000)
  GDP-D-Rha biosynthesis, GDP-Man => GDP-D-Rha (M01018)
  GDP-6-deoxy-Tal biosynthesis, GDP-Man => GDP-6-deoxy-Tal (M01019)
